inosine 5'-phosphate degradation in an organism or community that the file does not name
Subsystem of output_orthofinder_from_LF82 (PaulineGHG/aucomana), a genome-scale metabolic model of an organism or community that the file does not name. It holds 4 reactions and 8 genes.

- NAD+ + IMP + H2O <-> XMP + NADH + H+ in the cytosol. Inosine-5'-monophosphate dehydrogenase, encoded by UTI89_C2826.
- XMP + H2O -> xanthosine + phosphate in the cytosol. 5'-nucleotidase yfbR, encoded by (UTI89_C2573) or (UTI89_C5083).
- xanthosine + phosphate -> xanthine + α-D-ribose-1-phosphate in the cytosol. Xanthosine phosphorylase, encoded by (UTI89_C2739) or (UTI89_C5155).
- xanthine + H2O + NAD+ <-> urate + NADH + H+ in the cytosol. Xanthine dehydrogenase, encoded by (UTI89_C3251) or (UTI89_C3253) or (UTI89_C3252).